KBase model GCF_001499615.1, a genome-scale metabolic model of Acetobacter senegalensis: subsystems with one or two reactions
The model file names no subsystems; reactions are grouped by the subsystem or pathway that their identifiers have in BiGG, VMH, KEGG or MetaCyc, so a group may be only a fragment of its pathway.

- H2O + Isochorismate → Pyruvate + 2,3-Dihydroxy-2,3-dihydrobenzoate in the cytosol. Isochorismate pyruvate-hydrolase (EC 3.3.2.1), encoded by ASN_RS14575.
Subsystem: Biosynthesis of siderophore group nonribosomal peptides

- H2O + ATP + GTP + Sulfate ⇌ Phosphate + PPi + GDP + H+ + APS in the cytosol. Sulfate adenyltransferase, encoded by cysC [ASN_RS17250] and cysD [ASN_RS17255].
- H2S2O3 + O-Acetyl-L-serine + trdrd → Acetate + H+ + Sulfite + L-Cysteine + trdox in the cytosol. O3-acetyl-L-serine:thiosulfate 2-amino-2-carboxyethyltransferase (reducing, L-cysteine-forming) (EC 2.5.1.47, 2.5.1.49), encoded by cysK [ASN_RS01505] and ASN_RS12395.
Subsystem: Cysteine Metabolism

- Glycerol-3-phosphate + Ubiquinone-8 → Glycerone-phosphate + Ubiquinol-8 in the cytosol. sn-glycerol 3-phosphate:ubiquinone-8 oxidoreductase (EC 1.1.5.3, 1.1.99.5), encoded by glpD [ASN_RS16785].
- Glycerol-3-phosphate + 2-Demethylmenaquinone 8 → Glycerone-phosphate + 2-Demethylmenaquinol 8 in the cytosol. anaerobic glycerol-3-phosphate dehydrogenase (EC 1.1.5.3, 1.1.99.5), encoded by glpD [ASN_RS16785].
Subsystem: glycerol-3-phosphate to cytochrome bo oxidase electron transfer

- D-Arabinose5-phosphate ⇌ D-Ribulose5-phosphate in the cytosol. D-arabinose-5-phosphate aldose-ketose-isomerase (EC 5.3.1.13), encoded by ASN_RS13300.
Subsystem: superpathway of (Kdo)2-lipid A biosynthesis

- H2O + PPi → 2 Phosphate + H+ in the cytosol. diphosphate phosphohydrolase (EC 3.6.1.1), encoded by ppa [ASN_RS10080].
Subsystem: (aminomethyl)phosphonate degradation

- H2O [cytosol] → H2O [extracellular space]. H2Ot5, no gene assigned.
Subsystem: Transport, Vacuolar

- H2O + Inositol 1-phosphate → Phosphate + L-Inositol in the cytosol. 1D-myo-Inositol 1-phosphate phosphohydrolase (EC 3.1.3.25), encoded by ASN_RS17195 and ASN_RS01780.
- H2O + Inositol 4-phosphate → Phosphate + L-Inositol in the cytosol. 1D-myo-Inositol 4-phosphate phosphohydrolase (EC 3.1.3.25), encoded by ASN_RS17195 and ASN_RS01780.
Subsystem: Inositol phosphate metabolism

- S-Dihydroorotate + Menaquinone 8 → Orotate + Menaquinol 8 in the cytosol. dihydroorotic acid (menaquinone-8) (EC 1.3.3.1), encoded by ASN_RS10290.
Subsystem: Purine and Pyrimidine Biosynthesis

- H2O + D-fructose-1,6-bisphosphate → Phosphate + D-fructose-6-phosphate in the cytosol. D-Fructose-1,6-bisphosphate 1-phosphohydrolase (EC 3.1.3.11), encoded by glpX [ASN_RS04285].
- D-fructose-1,6-bisphosphate ⇌ Glycerone-phosphate + Glyceraldehyde3-phosphate in the cytosol. D-fructose-1,6-bisphosphate D-glyceraldehyde-3-phosphate-lyase (glycerone-phosphate-forming) (EC 4.1.2.13), encoded by ASN_RS10325.
Subsystem: Methane metabolism

- L-Glutamate + L-3-Cyanoalanine ⇌ H2O + gamma-Glutamyl-beta-cyanoalanine in the cytosol. (5-Glutamyl)-peptide:amino-acid 5-glutamyltransferase (EC 2.3.2.2), encoded by ASN_RS11110 and ggt [ASN_RS10365] and ASN_RS16570 and ASN_RS06840.
Subsystem: Cyanoamino acid metabolism

- 0.5 O2 + H+ + Precorrin 3A ⇌ Precorrin 3B in the cytosol. Precorrin 3A + Oxygen <=> Precorrin 3B, encoded by cobG [ASN_RS16470].
Subsystem: Vitamin B12 metabolism

- Glycerol [cytosol] ⇌ Glycerol [extracellular space]. glycerol transport in/out via diffusion reversible, encoded by ASN_RS16790.
Subsystem: glycerol degradation I

- Glycerol-3-phosphate + strcoa → CoA + 1-octadecanoyl-sn-glycerol 3-phosphate in the cytosol. acyl-CoA:sn-glycerol-3-phosphate 1-O-acyltransferase (EC 2.3.1.15), encoded by plsY [ASN_RS01460].
Subsystem: superpathway of phospholipid biosynthesis I (bacteria)

- ATP + NH3 + Undecaprenyl-diphospho-N-acetylmuramoyl-(N-acetylglucosamine)-L-alanyl-D-glutamyl-L-lysyl-D-alanyl-D-alanine → ADP + Phosphate + H+ + Undecaprenyl-diphospho-N-acetylmuramoyl-(N-acetylglucosamine)-L-alanyl-D-glutaminyl-L-lysyl-D-alanyl-D-alanine in the cytosol. Undecaprenyl-diphospho-N-acetylmuramoyl-(N-acetylglucosamine)- (EC 6.3.1.2), encoded by glnA [ASN_RS12955].
Subsystem: Peptidoglycan Metabolism

- H+ [extracellular space] + Uridine [extracellular space] ⇌ H+ [cytosol] + Uridine [cytosol]. Uridine permease, encoded by ASN_RS15725.
Subsystem: Transport, periplasmatic

- D-Glucose [extracellular space] + H+ [extracellular space] ⇌ D-Glucose [cytosol] + H+ [cytosol]. D-glucose transport in via proton symport, encoded by gluP [ASN_RS15475].
Subsystem: 1,3-propanediol biosynthesis (engineered)

- 2 H+ + 2 O2- → O2 + H2O2 in the cytosol. Superoxide:superoxide oxidoreductase (EC 1.15.1.1), encoded by ASN_RS13640 or sodC [ASN_RS02565].
Subsystem: superoxide radicals degradation

- H2O + GTP → Formate + H+ + 7,8-Dihydroneopterin 3'-triphosphate in the cytosol. GTP 7,8-8,9-dihydrolase (EC 3.5.4.16), encoded by folE [ASN_RS01925].
- 1-4-Dihydroxy-2-naphthoate + Farnesylfarnesylgeraniol → CO2 + PPi + 2-Demethylmenaquinol 8 in the cytosol. 1,4-dihydroxy-2-naphthoate octaprenyltransferase (EC 2.5.1.74), no gene assigned.
Subsystem: superpathway of chorismate metabolism

- H2O + Choline sulfate → Sulfate + H+ + Choline in the cytosol. Choline sulfate sulfohydrolase (EC 3.1.6.6), encoded by betC [ASN_RS15085].
Subsystem: choline-O-sulfate degradation

- L-Malate + Ubiquinone-8 → Oxaloacetate + Ubiquinol-8 in the cytosol. FAD-dependent malate dehydrogenase (EC 1.1.5.4, 1.1.99.16), encoded by ASN_RS17310.
Subsystem: TCA cycle VII (acetate-producers)

- UDP-glucose ⇌ UDP-galactose in the cytosol. UDPglucose 4-epimerase (EC 5.1.3.2), encoded by galE [ASN_RS01090] and ASN_RS10445.
- UDP-galactose ⇌ UDP-D-galacto-1,4-furanose in the cytosol. UDP-D-galactopyranose furanomutase (EC 5.4.99.9), encoded by glf [ASN_RS17840] and glf [ASN_RS13535].
Subsystem: Galactose metabolism

- NADH [cytosol] + 4.5 H+ [cytosol] + Ubiquinone-8 [cytosol] ⇌ NAD [cytosol] + 3.5 H+ [extracellular space] + Ubiquinol-8 [cytosol]. NADH dehydrogenase (ubiquinone-8 & 3.5 protons) (EC 1.6.5.3), encoded by nuoK [ASN_RS14240] and ASN_RS01540 and nuoG [ASN_RS15420] and ASN_RS14235 and nuoG [ASN_RS14220] and ASN_RS15445 and nuoN [ASN_RS14250] and nuoF [ASN_RS14215] and nuoJ [ASN_RS15405] and ASN_RS15440 and ASN_RS14190 and ASN_RS15390 and nuoF [ASN_RS15425] and nuoL [ASN_RS15395] and nuoI [ASN_RS15410] and nuoK [ASN_RS15400] and ASN_RS15385 and nuoE [ASN_RS15430] and nuoH [ASN_RS14225] and ASN_RS14210 and ASN_RS14200 and nuoL [ASN_RS14245] and ASN_RS14195 and nuoH [ASN_RS15415] and nuoI [ASN_RS14230] and ASN_RS14205.
Subsystem: Oxidoreduction of electron transfer metabolites

- Isopentenyldiphosphate + Farnesyldiphosphate → PPi + H+ + trans,trans,cis-Geranylgeranyl diphosphate in the cytosol. Farnesyl diphosphate:Isopentenyl diphosphate farnesyl cistransferase (EC 2.5.1.-), encoded by uppS [ASN_RS13075].
Subsystem: rubber biosynthesis

- 3 H+ + kdo2-lipid a + ADP-L-glycero-D-manno-heptose → ADP + heptosyl-kdo2-lipidA in the cytosol. heptosyltransferase I (LPS core synthesis) (EC 2.4.-.-), no gene assigned.
- ADP-L-glycero-D-manno-heptose + heptosyl-kdo2-lipidA ⇌ ADP + heptosyl-heptosyl-kdo2-lipidA in the cytosol. heptosyltransferase II (LPS core synthesis) (EC 2.-.-.-), encoded by ASN_RS13715 and ASN_RS02880.
Subsystem: Lipid A-core biosynthesis (E. coli K-12)

- H2O + FAD + H+ + D-Alanine ⇌ NH3 + Pyruvate + FADH2 in the cytosol. D-Amino acid dehydrogenase (EC 1.4.99.1), encoded by ASN_RS12890 and ASN_RS05095 and ASN_RS04600.
Subsystem: Alanine and Aspartate Metabolism

- NADH + O2 + H+ + Benzoate → NAD + cis-1,2-dihydroxybenzoate in the cytosol. benzoate 1,2-dioxygenase (EC 1.14.12.10), encoded by ASN_RS05740.
- NADPH + O2 + H+ + Benzoate → NADP + cis-1,2-dihydroxybenzoate in the cytosol. rxn03898 (EC 1.14.12.10), encoded by ASN_RS05740.
Subsystem: Benzoate degradation

- D-mannose-6-phosphate ⇌ D-Mannose1-phosphate in the cytosol. D-Mannose 6-phosphate 1,6-phosphomutase (EC 5.4.2.8), encoded by ASN_RS11590 and pgmG [ASN_RS17500].
- GDP + D-Mannose1-phosphate ⇌ Phosphate + GDP-mannose in the cytosol. GDP:D-mannose-1-phosphate guanylyltransferase (EC 2.7.7.22), encoded by ASN_RS13940.
Subsystem: Fructose and mannose metabolism

- NAD + 6-Phospho-D-gluconate ⇌ NADH + CO2 + D-Ribulose5-phosphate in the cytosol. rxn11040 (EC 1.1.1.343, 1.1.1.44), encoded by gnd [ASN_RS12250].
Subsystem: heterolactic fermentation

- ADP [cytosol] + Phosphate [cytosol] + 4 H+ [extracellular space] ⇌ H2O [cytosol] + ATP [cytosol] + 3 H+ [cytosol]. F(1)-ATPase (EC 3.6.3.14, 7.1.2.2), encoded by atpC [ASN_RS06350] and ASN_RS04875 and atpH [ASN_RS06370] and ASN_RS06360 and atpD [ASN_RS06355] and atpA [ASN_RS06365].
Subsystem: ATP biosynthesis

- S-Adenosyl-L-methionine + UroporphyrinogenIII ⇌ S-Adenosyl-homocysteine + H+ + Precorrin 1 in the cytosol. S-adenosyl-L-methionine:uroporphyrinogen-III C-methyltransferase (EC 2.1.1.107), encoded by cysG [ASN_RS00345].
- S-Adenosyl-L-methionine + Precorrin 1 ⇌ S-Adenosyl-homocysteine + Precorrin 2 in the cytosol. S-adenosyl-L-methionine:precorrin-1 C-methyltransferase (EC 2.1.1.107), encoded by cysG [ASN_RS00345].
Subsystem: adenosylcobalamin biosynthesis II (aerobic)

- L-Alanine ⇌ D-Alanine in the cytosol. alanine racemase (EC 5.1.1.1), encoded by alr [ASN_RS05100] and alr [ASN_RS12895].
- ATP + 2 D-Alanine → ADP + Phosphate + H+ + Ala-Ala in the cytosol. D-AlanineD-Alanine ligase (ADP-forming) (EC 6.3.2.4), no gene assigned.
Subsystem: D-Alanine metabolism

- ATP + CoA + Acetoacetate → PPi + AMP + H+ + Acetoacetyl-CoA in the cytosol. Acetoacetate:CoA ligase (AMP-forming) (EC 6.2.1.16), encoded by ASN_RS14365.
Subsystem: Butanoate metabolism

- D-Lactate + Ubiquinone-8 → Pyruvate + Ubiquinol-8 in the cytosol. D-lactate dehydrogenase (EC 1.1.-.-, 1.1.2.4, 1.1.5.-), encoded by dld [ASN_RS01405].
Subsystem: superpathway of methylglyoxal degradation

- NADH + H+ + Ubiquinone-8 → NAD + Ubiquinol-8 in the cytosol. dihydronicotinamide adenine dinucleotide-coenzyme Q reductase (EC 1.6.5.2, 1.6.5.3, 1.6.5.9), encoded by ASN_RS09795 and ASN_RS12730.
- Succinate + Ubiquinone-8 ⇌ Fumarate + Ubiquinol-8 in the cytosol. fumarate reductase complex (i.e. FRD, involved in anaerobic respiration, repressed in aerobic respiration) (EC 1.3.5.1, 1.3.99.1), encoded by sdhA [ASN_RS06900] or (sdhC [ASN_RS06910] and sdhD [ASN_RS06905]) or (ASN_RS06895 and sdhA [ASN_RS06900]).
Subsystem: aerobic respiration I (cytochrome c)

- NAD + CoA + ACTN ⇌ NADH + Acetyl-CoA + H+ + Acetaldehyde in the cytosol. acetyl-CoA:acetoin O-acetyltransferase (EC 2.3.1.190), encoded by ASN_RS12710 and ASN_RS12705 and ASN_RS12715.
Subsystem: acetoin degradation

- UDP-N-acetylglucosamine + Undecaprenylphosphate ⇌ UMP + Undecaprenyl diphospho N-acetyl-glucosamine in the cytosol. UDP-N-acetyl-D-glucosamine:undecaprenyl-phosphate N-acetyl-D-glucosamine phosphotransferase (EC 2.7.8.33), encoded by ASN_RS06465.
Subsystem: enterobacterial common antigen biosynthesis

- H2O + Pyruvate + Ubiquinone-8 → CO2 + Acetate + Ubiquinol-8 in the cytosol. pyruvic (cytochrome b1) dehydrogenase (EC 1.2.2.2, 1.2.5.1), encoded by poxB [ASN_RS13390].
Subsystem: pyruvate to cytochrome bo oxidase electron transfer

- ATP + CoA + ocdca → PPi + AMP + H+ + strcoa in the cytosol. acyl-coenzyme A ligase (EC 6.2.1.3), encoded by ASN_RS14365.
- ATP + CoA + Myristic acid → PPi + AMP + H+ + Myristoyl-CoA in the cytosol. acyl-coenzyme A ligase (EC 6.2.1.3), encoded by ASN_RS14365.
Subsystem: long-chain fatty acid activation

- NAD + 3-Hydroxyisobutyrate ⇌ NADH + H+ + 3-Oxo-2-methylpropanoate in the cytosol. 3-Hydroxy-2-methylpropanoate:NAD+ oxidoreductase (EC 1.1.1.31), encoded by ASN_RS05855.
- NAD + 2-Isopropylmalate → NADH + CO2 + 4MOP in the cytosol. 3-isopropylmalate dehydrogenase, no gene assigned.
Subsystem: Valine, leucine, and isoleucine metabolism

- Fumarate + FADH2 → FAD + Succinate + H+ in the cytosol. Succinate:(acceptor) oxidoreductase (EC 1.3.99.1), encoded by sdhC [ASN_RS06910] or sdhD [ASN_RS06905] or (ASN_RS06895 and sdhA [ASN_RS06900]).
Subsystem: Carbon fixation pathways in prokaryotes

- NAD + CoA + 2-Oxoglutarate ⇌ NADH + CO2 + Succinyl-CoA in the cytosol. 2-Oxoglutarate dehydrogenase complex (EC 1.2.1.M9, 1.2.4.2, 1.8.1.4), encoded by ASN_RS01425 or lpdA [ASN_RS01415] or odhB [ASN_RS01420].
Subsystem: superpathway of cytosolic glycolysis (plants), pyruvate dehydrogenase and TCA cycle

- UDP-glucose + D-glucose-6-phosphate ⇌ UDP + Trehalose 6-phosphate in the cytosol. UDPglucose:D-glucose-6-phosphate 1-alpha-D-glucosyltransferase (EC 2.4.1.15), encoded by ASN_RS10215.
Subsystem: trehalose biosynthesis I

- AMP + Triphosphate ⇌ ADP + PPi in the cytosol. adenylate kinase (Inorganic triphosphate), encoded by ASN_RS00620.
Subsystem: Nucleotide Metabolism

- Arsenite [cytosol] ⇌ Arsenite [extracellular space]. arsenite transporter via uniport, encoded by ASN_RS18150.
Subsystem: arsenic detoxification (mammals)

- H2O + 4-Nitrophenyl phosphate → Phosphate + PNP in the cytosol. 4-Nitrophenyl phosphate phosphohydrolase (EC 3.1.3.1, 3.1.3.2, 3.1.3.41), encoded by ASN_RS15250 and ASN_RS02180.
Subsystem: Aminobenzoate degradation

- S-Dihydroorotate + Ubiquinone-8 → Orotate + Ubiquinol-8 in the cytosol. (S)-dihydroorotate:quinone oxidoreductase (EC 1.3.3.1, 1.3.5.2), encoded by ASN_RS10290.
Subsystem: superpathway of histidine, purine, and pyrimidine biosynthesis

- K+ [extracellular space] ⇌ K+ [cytosol]. Potassium uptake (EC 1.A.1.-.-), encoded by ASN_RS13355 and ASN_RS07365 and ASN_RS04375.
Subsystem: Transport, Outer Membrane Porin

- NADP + H+ + Reducedferredoxin ⇌ NADPH + Oxidizedferredoxin in the cytosol. Ferredoxin:NADP+ oxidoreductase (EC 1.18.1.2), encoded by ASN_RS06420.
Subsystem: Respiration

- Pyruvate + H+ ⇌ CO2 + Acetaldehyde in the cytosol. pyruvate carboxy-lyase (acetaldehyde-forming) (EC 4.1.1.1), encoded by ASN_RS03685.
Subsystem: pyruvate fermentation to ethanol II

- NADP + D-glucose-6-phosphate ⇌ NADPH + H+ + 6-phospho-D-glucono-1-5-lactone in the cytosol. D-glucose-6-phosphate:NADP+ 1-oxidoreductase (EC 1.1.1.363, 1.1.1.49), encoded by zwf [ASN_RS06920] and zwf [ASN_RS02375].
Subsystem: pentose phosphate pathway (oxidative branch) I

- ATP + CoA + octadecenoate → PPi + AMP + Octadecenoyl-CoA in the cytosol. fatty-acid--CoA ligase (octadecenoate), encoded by ASN_RS14365.
Subsystem: Fatty acid activation

- Maltose + Maltohexaose ⇌ D-Glucose + Maltoheptaose in the cytosol. Amylomaltase (maltohexaose) (EC 2.4.1.25), encoded by malQ [ASN_RS16690] and ASN_RS16695.
- Glycolate + 2-Demethylmenaquinone 8 → Glyoxalate + 2-Demethylmenaquinol 8 in the cytosol. Glycolate oxidase, no gene assigned.
Subsystem: Alternate Carbon Metabolism

- 12 NADPH + Acetyl-CoA + 17 H+ + 6 Malonyl-CoA → 5 H2O + 12 NADP + 7 CoA + 6 CO2 + Myristic acid in the cytosol. b-ketoacyl synthetase (n-C14:0), no gene assigned.
Subsystem: Lipids

- H2O + NADP + p-Hydroxybenzaldehyde → NADPH + 2 H+ + 4-Hydroxybenzoate in the cytosol. 4-Hydroxybenzaldehyde:NADP+ oxidoreductase (EC 1.2.1.7), no gene assigned.
Subsystem: Toluene degradation

- NAD + CoA + 4MOP → NADH + CO2 + Isovaleryl-CoA in the cytosol. 4-methyl-2-oxopentanoate:NAD+ oxidoreductase (CoA-mehtylpropanoylating) (EC 1.2.1.25), no gene assigned.
Subsystem: L-leucine degradation I

- NADPH + NH3 + 2 H+ + tetrahydrodipicolinate → NADP + meso-2,6-Diaminopimelate in the cytosol. diaminopimelate dehydrogenase, no gene assigned.
Subsystem: Threonine and Lysine Metabolism

- Isopentenyldiphosphate + all-trans-Hexaprenyl diphosphate → PPi + H+ + all-trans-Heptaprenyl diphosphate in the cytosol. trans-hexaprenyltranstransferase (EC 2.5.1.-, 2.5.1.30), no gene assigned.
Subsystem: Teichoic acid biosynthesis

- Pyruvate + L-Aspartate4-semialdehyde → 2 H2O + H+ + Dihydrodipicolinate in the cytosol. L-Aspartate-4-semialdehyde hydro-lyase (adding pyruvate and cyclizing) (EC 4.2.1.52), no gene assigned.
Subsystem: L-lysine biosynthesis I

- 15 NADPH + Acetyl-CoA + 22 H+ + 8 Malonyl-CoA → 7 H2O + 15 NADP + 9 CoA + 8 CO2 + octadecenoate in the cytosol. b-ketoacyl synthetase (n-C18:1), no gene assigned.
Subsystem: Fatty acid synthesis

- NAD + CoA + 3MOP → NADH + CO2 + 2-Methylbutyryl-CoA in the cytosol. (S)-3-methyl-2-oxopentanoate:NAD+ 2-oxidoreductase (CoA-methylbutanoylating) (EC 1.2.1.-, 1.2.1.25), no gene assigned.
Subsystem: L-isoleucine degradation I